Aminobenzoate degradation in Streptococcus dysgalactiae subsp. equisimilis
Subsystem of 119602.564 (emmamglass/Bacterial_Pathogens_GENRE_Database), a genome-scale metabolic model of Streptococcus dysgalactiae subsp. equisimilis. It holds 6 reactions and 10 genes.
The model file names no subsystems; reactions are grouped by the subsystem or pathway that their identifiers have in BiGG, VMH, KEGG or MetaCyc, so a group may be only a fragment of its pathway.
Gene identifiers with a prefix, such as lagg:B0E33_10030, appear to be sequence matches in KEGG and can belong to other species.

- Benzamide + H2O => Benzoate + NH3 in the cytosol. Acylamide aminohydrolase (EC 3.5.1.4), encoded by lagg:B0E33_10030 or vei:Veis_0353 or sdg:SDE12394_06190 or sdc:SDSE_0220.
- 3-Hydroxy-5-oxohexanoate + Acetyl-CoA <=> 3-Hydroxy-5-oxohexanoyl-CoA + Acetate in the cytosol. 3-hydroxy-5-oxohexanoyl-CoA:acetate CoA-transferase (EC 2.8.3.-, 2.8.3.8), encoded by sdg:SDE12394_08510 or sdg:SDE12394_08515.
- Benzoyl phosphate + H2O => Phosphate + H+ + Benzoate in the cytosol. Benzoyl phosphate phosphohydrolase (EC 3.6.1.7), encoded by sdg:SDE12394_01950.
- 4-Nitrophenyl phosphate + H2O <=> PNP + Phosphate in the cytosol. 4-Nitrophenylphosphatase (EC 3.1.3.1, 3.1.3.2, 3.1.3.41), encoded by bph:Bphy_7446 or sds:SDEG_1234.
- (S)-4-Hydroxymandelate + A <=> 4-Hydroxybenzoylformate + AH2 in the cytosol. rxn06609 (EC 1.1.99.31), encoded by bhm:D558_0941.
- (S)-Mandelate + FMN <=> Benzoylformate + FMNH2 in the cytosol. (S)-2-Hydroxy-2-Phenylacetate:Acceptor 2-Oxidoreductase (EC 1.1.99.31), encoded by bhm:D558_0941.